Stanieria-Cyanosphaera (paromita98/RECONSTRUCTION-OF-GENOME-SCALE-METABOLIC-MODEL): catecholamine biosynthesis
Organism: Stanieria cyanosphaera
4 reactions.

1. L-tyrosine carboxy-lyase (tyramine-forming), EC 4.1.1.28, 4.1.1.25
   H+ + L-Tyrosine -> CO2 + Tyramine  (cytosol)
   KEGG R00736; MetaNetX MNXR104990

2. 3,4-Dihydroxy-L-phenylalanine carboxy-lyase, EC 4.1.1.28, 4.1.1.25
   H+ + L-Dopa -> CO2 + Dopamine  (cytosol)
   KEGG R02080; MetaNetX MNXR107302

3. S-Adenosyl-L-methionine:phenylethanolamine N-methyltransferase, EC 2.1.1.28
   S-Adenosyl-L-methionine + Arterenol <-> H+ + S-Adenosyl-homocysteine + L-Adrenaline  (cytosol)
   KEGG R02533; MetaNetX MNXR107565

4. S-Adenosyl-L-methionine:phenylethanolamine N-methyltransferase, EC 2.1.1.28
   S-Adenosyl-L-methionine + Phenylethanolamine <-> H+ + S-Adenosyl-homocysteine + N-Methylphenylethanolamine  (cytosol)
   KEGG R04033; MetaNetX MNXR108607